One subsystem of bsubtilis (hollowjellyfish0405/GEM-Analysis-gapseq-AlphaGEM-Zebrafish), a genome-scale metabolic model of an organism or community that the file does not name: 3 reactions and 3 genes.

reaction | equation | compartment | EC | gene rule | PMID
D-Galactonate hydro-lyase | D-Galactonate => H2O + 2-Dehydro-3-deoxy-D-galactonate | cytosol | 4.2.1.140, 4.2.1.6 | sp_P51785_P51785 | -
ATP:2-dehydro-3-deoxy-galactonokinase | ATP + 2-Dehydro-3-deoxy-D-galactonate => H+ + ADP + 2-Dehydro-3-deoxy-D-galactonate 6-phosphate | cytosol | 2.7.1.178, 2.7.1.58 | sp_P50845_P50845 | -
2-dehydro-3-deoxy-D-galactonate-6-phosphate D-glyceraldehyde-3-phosphate-lyase (pyruvate-forming) | 2-Dehydro-3-deoxy-D-galactonate 6-phosphate <=> Pyruvate + Glyceraldehyde3-phosphate | cytosol | 4.1.2.55, 4.1.2.14 | sp_P50846_P50846 | -

Subsystem: D-galactonate degradation